# Nucleotide metabolism - Streptomyces olivoreticuli
KEGG pathway sov01232
Organism: Streptomyces olivoreticuli (Prokaryotes > Bacteria > Actinomycetota > Streptomyces)
Genes are placed on KEGG's reference pathway by orthology. The organism may not use every step.
Class: Pathway map

## Deoxyribonucleotide biosynthesis, ADP/GDP/CDP/UDP => dATP/dGTP/dCTP/dUTP (module M00053, complete in this genome)
1) ADP => dADP. dADP + Thioredoxin disulfide + H2O <=> Thioredoxin + ADP (R02017, EC 1.17.4.1). Catalysed by ribonucleoside-diphosphate reductase alpha chain: QZH56_07720, QZH56_10465; ribonucleoside-diphosphate reductase beta chain: QZH56_10470.
2) dADP <=> dATP. ATP + dADP <=> ADP + dATP (R01137, EC 2.7.4.6). Catalysed by nucleoside-diphosphate kinase: ndk (QZH56_24430).
3) New starting compound: GDP => dGDP. dGDP + Thioredoxin disulfide + H2O <=> GDP + Thioredoxin (R02019, EC 1.17.4.1). Catalysed by ribonucleoside-diphosphate reductase alpha chain: QZH56_07720, QZH56_10465; ribonucleoside-diphosphate reductase beta chain: QZH56_10470.
4) dGDP <=> dGTP. ATP + dGDP <=> ADP + dGTP (R01857, EC 2.7.4.6). Catalysed by nucleoside-diphosphate kinase: ndk.
5) New starting compound: CDP => dCDP. dCDP + Thioredoxin disulfide + H2O <=> Thioredoxin + CDP (R02024, EC 1.17.4.1). Catalysed by ribonucleoside-diphosphate reductase alpha chain: QZH56_07720, QZH56_10465; ribonucleoside-diphosphate reductase beta chain: QZH56_10470.
6) dCDP <=> dCTP. ATP + dCDP <=> ADP + dCTP (R02326, EC 2.7.4.6). Catalysed by nucleoside-diphosphate kinase: ndk.
7) New starting compound: UDP <=> dUDP. dUDP + Thioredoxin disulfide + H2O <=> Thioredoxin + UDP (R02018, EC 1.17.4.1). Catalysed by ribonucleoside-diphosphate reductase alpha chain: QZH56_07720, QZH56_10465; ribonucleoside-diphosphate reductase beta chain: QZH56_10470.
8) dUDP <=> dUTP. ATP + dUDP <=> ADP + dUTP (R02331, EC 2.7.4.6). Catalysed by nucleoside-diphosphate kinase: ndk.

## Pyrimidine deoxyribonucleotide biosynthesis, UDP => dTTP (module M00938, complete in this genome)
1) UDP <=> dUDP. Reaction R02018 (QZH56_07720, QZH56_10465, QZH56_10470), as in step 7 of module M00053.
2) dUDP <=> dUTP. Reaction R02331 (ndk), as in step 8 of module M00053.
3) dUTP => dUMP. dUTP + H2O <=> dUMP + Diphosphate (R02100, EC 3.6.1.23). Catalysed by dUTP diphosphatase: dut (QZH56_07380).
4) dUMP => dTMP. 5,10-Methylenetetrahydrofolate + dUMP + NADPH + H+ <=> Tetrahydrofolate + dTMP + NADP+ (R06613, EC 2.1.1.148). Catalysed by thymidylate synthase (FAD): thyX (QZH56_08000).
5) dTMP => dTDP. ATP + dTMP <=> ADP + dTDP (R02094, EC 2.7.4.9). Catalysed by dTMP kinase: tmk (QZH56_15660).
6) dTDP <=> dTTP. ATP + dTDP <=> ADP + dTTP (R02093, EC 2.7.4.6). Catalysed by nucleoside-diphosphate kinase: ndk.

## Guanine ribonucleotide biosynthesis, IMP => GDP,GTP (module M00050, complete in this genome)
1) IMP => Xanthosine 5'-phosphate. IMP + NAD+ + H2O <=> Xanthosine 5'-phosphate + NADH + H+ (R01130, EC 1.1.1.205). Catalysed by IMP dehydrogenase: guaB (QZH56_20555), QZH56_20560.
2) Xanthosine 5'-phosphate => GMP. ATP + Xanthosine 5'-phosphate + Ammonia <=> AMP + Diphosphate + GMP (R01230, EC 6.3.5.2). Catalysed by GMP synthase (glutamine-hydrolysing): guaA (QZH56_12735). Alternatively: ATP + Xanthosine 5'-phosphate + L-Glutamine + H2O <=> AMP + Diphosphate + GMP + L-Glutamate (R01231, EC 6.3.5.2). Catalysed by GMP synthase (glutamine-hydrolysing): guaA.
3) GMP <=> GDP. ATP + GMP <=> ADP + GDP (R00332, EC 2.7.4.8). Catalysed by guanylate kinase: QZH56_16460, gmk (QZH56_30115).
4) GDP <=> GTP. ATP + GDP <=> ADP + GTP (R00330, EC 2.7.4.6). Catalysed by nucleoside-diphosphate kinase: ndk.

## Pyrimidine ribonucleotide biosynthesis, UMP => UDP/UTP,CDP/CTP (module M00052, complete in this genome)
1) UMP <=> UDP. ATP + UMP <=> ADP + UDP (R00158, EC 2.7.4.22). Catalysed by uridylate kinase: pyrH (QZH56_08435).
2) UDP <=> UTP. ATP + UDP <=> ADP + UTP (R00156, EC 2.7.4.6). Catalysed by nucleoside-diphosphate kinase: ndk.
3) UTP => CTP. ATP + UTP + Ammonia <=> ADP + Orthophosphate + CTP (R00571, EC 6.3.4.2). Catalysed by CTP synthase: QZH56_28255. Alternatively: ATP + UTP + L-Glutamine + H2O <=> ADP + Orthophosphate + CTP + L-Glutamate (R00573, EC 6.3.4.2). Catalysed by CTP synthase: QZH56_28255.
4) CTP <=> CDP. ATP + CDP <=> ADP + CTP (R00570, EC 2.7.4.6). Catalysed by nucleoside-diphosphate kinase: ndk.

## Adenine ribonucleotide degradation, AMP => Urate (module M00958, complete in this genome)
1) AMP => IMP. Reaction R00181. No gene is listed for this step.
2) IMP => Inosine. IMP + H2O <=> Inosine + Orthophosphate (R01126, EC 3.1.3.5). Catalysed by 5'-nucleotidase: QZH56_13965; 5'-nucleotidase: QZH56_23270.
3) From the substrate of step 1: AMP => Adenosine. AMP + H2O <=> Adenosine + Orthophosphate (R00183, EC 3.1.3.5). Catalysed by 5'-nucleotidase: QZH56_13965; 5'-nucleotidase: QZH56_23270.
4) Adenosine => Inosine. Adenosine + H2O <=> Inosine + Ammonia (R01560, EC 3.5.4.4). Catalysed by adenosine deaminase: QZH56_12035, QZH56_20050; purine-nucleoside/S-methyl-5'-thioadenosine phosphorylase / adenosine deaminase: pgeF (QZH56_27010).
5) Inosine <=> Hypoxanthine. Inosine + Orthophosphate <=> Hypoxanthine + alpha-D-Ribose 1-phosphate (R01863, EC 2.4.2.1). Catalysed by purine-nucleoside phosphorylase: QZH56_11960; purine-nucleoside/S-methyl-5'-thioadenosine phosphorylase / adenosine deaminase: pgeF.
6) Hypoxanthine => Xanthine. Hypoxanthine + NAD+ + H2O <=> Xanthine + NADH + H+ (R01768, EC 1.17.1.4). Catalysed by xanthine dehydrogenase YagR molybdenum-binding subunit: QZH56_33680, QZH56_36180; xanthine dehydrogenase YagS FAD-binding subunit: QZH56_33675, QZH56_36175; xanthine dehydrogenase YagT iron-sulfur-binding subunit: QZH56_33665, QZH56_36170.
7) Xanthine => Urate. Xanthine + NAD+ + H2O <=> Urate + NADH + H+ (R02103, EC 1.17.1.4). Catalysed by xanthine dehydrogenase YagR molybdenum-binding subunit: QZH56_33680, QZH56_36180; xanthine dehydrogenase YagS FAD-binding subunit: QZH56_33675, QZH56_36175; xanthine dehydrogenase YagT iron-sulfur-binding subunit: QZH56_33665, QZH56_36170.

## Adenine ribonucleotide biosynthesis, IMP => ADP,ATP (module M00049, complete in this genome)
1) IMP => N6-(1,2-Dicarboxyethyl)-AMP. GTP + IMP + L-Aspartate <=> GDP + Orthophosphate + N6-(1,2-Dicarboxyethyl)-AMP (R01135, EC 6.3.4.4). Catalysed by adenylosuccinate synthase: QZH56_18890.
2) N6-(1,2-Dicarboxyethyl)-AMP => AMP. N6-(1,2-Dicarboxyethyl)-AMP <=> Fumarate + AMP (R01083, EC 4.3.2.2). Catalysed by adenylosuccinate lyase: purB (QZH56_31795).
3) AMP <=> ADP. ATP + AMP <=> 2 ADP (R00127, EC 2.7.4.3). Catalysed by adenylate kinase: QZH56_20245.
4) ADP <=> ATP. ATP + NDP <=> ADP + Nucleoside triphosphate (R00331, EC 2.7.4.6). Catalysed by nucleoside-diphosphate kinase: ndk.

## Guanine ribonucleotide degradation, GMP => Urate (module M00959, partly present)
1) GMP => Guanosine. GMP + H2O <=> Guanosine + Orthophosphate (R01227, EC 3.1.3.5). Catalysed by 5'-nucleotidase: QZH56_13965; 5'-nucleotidase: QZH56_23270.
2) Guanosine <=> Guanine. Guanosine + Orthophosphate <=> Guanine + alpha-D-Ribose 1-phosphate (R02147, EC 2.4.2.1). Catalysed by purine-nucleoside phosphorylase: QZH56_11960; purine-nucleoside/S-methyl-5'-thioadenosine phosphorylase / adenosine deaminase: pgeF.
3) Guanine => Xanthine. Reaction R01676. No gene is listed for this step.
4) Xanthine => Urate. Reaction R02103 (QZH56_33680, QZH56_36180, QZH56_33675, QZH56_36175, QZH56_33665, QZH56_36170), as in step 7 of module M00958.

## Further reactions
- Adenine <=> AMP. AMP + Diphosphate <=> Adenine + 5-Phospho-alpha-D-ribose 1-diphosphate (R00190, EC 2.4.2.7). Catalysed by adenine phosphoribosyltransferase: QZH56_29940.
- Hypoxanthine => IMP. IMP + Diphosphate <=> Hypoxanthine + 5-Phospho-alpha-D-ribose 1-diphosphate (R01132, EC 2.4.2.8). Catalysed by hypoxanthine phosphoribosyltransferase: hpt (QZH56_14895).
- GMP => IMP. IMP + Ammonia + NADP+ <=> GMP + NADPH + H+ (R01134, EC 1.7.1.7). Catalysed by GMP reductase: QZH56_30215.
- dGTP => Deoxyguanosine. dGTP + H2O <=> Deoxyguanosine + Triphosphate (R01856, EC 3.1.5.1). Catalysed by dGTPase: QZH56_25085.
- dGMP => Deoxyguanosine. dGMP + H2O <=> Deoxyguanosine + Orthophosphate (R01968, EC 3.1.3.5). Catalysed by 5'-nucleotidase: QZH56_13965; 5'-nucleotidase: QZH56_23270.
- Deoxyguanosine <=> Guanine. Deoxyguanosine + Orthophosphate <=> Guanine + 2-Deoxy-D-ribose 1-phosphate (R01969, EC 2.4.2.1). Catalysed by purine-nucleoside phosphorylase: QZH56_11960.
- Guanine => GMP. GMP + Diphosphate <=> Guanine + 5-Phospho-alpha-D-ribose 1-diphosphate (R01229, EC 2.4.2.8). Catalysed by hypoxanthine phosphoribosyltransferase: hpt.
- dGMP <=> dGDP. ATP + dGMP <=> ADP + dGDP (R02090, EC 2.7.4.8). Catalysed by guanylate kinase: QZH56_16460, gmk.
- Cytosine => Uracil. Cytosine + H2O <=> Uracil + Ammonia (R00974, EC 3.5.4.1). Catalysed by cytosine/creatinine deaminase: QZH56_20005.
- Uracil => UMP. UMP + Diphosphate <=> Uracil + 5-Phospho-alpha-D-ribose 1-diphosphate (R00966, EC 2.4.2.9). Catalysed by uracil phosphoribosyltransferase: upp (QZH56_16545), upp (QZH56_16620); pyrimidine operon attenuation protein / uracil phosphoribosyltransferase: pyrR (QZH56_30070).
- UMP => Uridine. UMP + H2O <=> Uridine + Orthophosphate (R00963, EC 3.1.3.5). Catalysed by 5'-nucleotidase: QZH56_13965; 5'-nucleotidase: QZH56_23270.
- CMP => Cytidine. CMP + H2O <=> Cytidine + Orthophosphate (R00511, EC 3.1.3.5). Catalysed by 5'-nucleotidase: QZH56_13965; 5'-nucleotidase: QZH56_23270.
- CMP <=> CDP. ATP + CMP <=> ADP + CDP (R00512, EC 2.7.4.25). Catalysed by CMP/dCMP kinase: cmk (QZH56_28310).
- Cytidine => Uridine. Cytidine + H2O <=> Uridine + Ammonia (R01878, EC 3.5.4.5). Catalysed by cytidine deaminase: QZH56_12065.
- dUMP => dUDP. ATP + dUMP <=> ADP + dUDP (R02098, EC 2.7.4.9). Catalysed by dTMP kinase: tmk.
- dUMP => Deoxyuridine. dUMP + H2O <=> Deoxyuridine + Orthophosphate (R02102, EC 3.1.3.5). Catalysed by 5'-nucleotidase: QZH56_13965; 5'-nucleotidase: QZH56_23270.
- Deoxyuridine => dUMP. ATP + Deoxyuridine <=> ADP + dUMP (R02099, EC 2.7.1.21). Catalysed by thymidine kinase: QZH56_07510.
- dCMP => Deoxycytidine. dCMP + H2O <=> Deoxycytidine + Orthophosphate (R01664, EC 3.1.3.5). Catalysed by 5'-nucleotidase: QZH56_13965; 5'-nucleotidase: QZH56_23270.
- dCMP <=> dCDP. ATP + dCMP <=> ADP + dCDP (R01665, EC 2.7.4.25). Catalysed by CMP/dCMP kinase: cmk.
- Deoxycytidine => Deoxyuridine. Deoxycytidine + H2O <=> Deoxyuridine + Ammonia (R02485, EC 3.5.4.5). Catalysed by cytidine deaminase: QZH56_12065.
- dCTP => dUTP. dCTP + H2O <=> dUTP + Ammonia (R02325, EC 3.5.4.13). Catalysed by dCTP deaminase: QZH56_15855, dcd (QZH56_15860), dcd (QZH56_18720), dcd (QZH56_24200), QZH56_24205.
- dTMP => Thymidine. dTMP + H2O <=> Thymidine + Orthophosphate (R01569, EC 3.1.3.5). Catalysed by 5'-nucleotidase: QZH56_13965; 5'-nucleotidase: QZH56_23270.
- Thymidine => dTMP. ATP + Thymidine <=> ADP + dTMP (R01567, EC 2.7.1.21). Catalysed by thymidine kinase: QZH56_07510.
- Thymidine <=> Thymine. Thymidine + Orthophosphate <=> Thymine + 2-Deoxy-D-ribose 1-phosphate (R01570, EC 2.4.2.4). Catalysed by thymidine phosphorylase: QZH56_12060.
- dTTP => dTMP. dTTP + H2O <=> dTMP + Diphosphate (R11323, EC 3.6.1.-). Catalysed by nucleoside triphosphate pyrophosphatase: QZH56_11915.
- Adenosine <=> AMP. ATP + Adenosine <=> ADP + AMP (R00185, EC 2.7.1.20). Catalysed by adenosine kinase: QZH56_26660.
- Adenosine <=> Adenine. Adenosine + Orthophosphate <=> Adenine + alpha-D-Ribose 1-phosphate (R01561, EC 2.4.2.1). Catalysed by purine-nucleoside phosphorylase: QZH56_11960; purine-nucleoside/S-methyl-5'-thioadenosine phosphorylase / adenosine deaminase: pgeF.
- Xanthine => Xanthosine 5'-phosphate. Xanthosine 5'-phosphate + Diphosphate <=> Xanthine + 5-Phospho-alpha-D-ribose 1-diphosphate (R02142, EC 2.4.2.8). Catalysed by hypoxanthine phosphoribosyltransferase: hpt.
- Xanthosine 5'-phosphate => Xanthosine. Xanthosine 5'-phosphate + H2O <=> Xanthosine + Orthophosphate (R02719, EC 3.1.3.5). Catalysed by 5'-nucleotidase: QZH56_13965; 5'-nucleotidase: QZH56_23270.
- Xanthosine <=> Xanthine. Xanthosine + Orthophosphate <=> Xanthine + alpha-D-Ribose 1-phosphate (R02297, EC 2.4.2.1). Catalysed by purine-nucleoside phosphorylase: QZH56_11960.
- UTP => UMP. UTP + H2O <=> UMP + Diphosphate (R00662, EC 3.6.1.-). Catalysed by nucleoside triphosphate pyrophosphatase: QZH56_11915.
- CTP => CMP. CTP + H2O <=> CMP + Diphosphate (R00515, EC 3.6.1.-). Catalysed by nucleoside triphosphate pyrophosphatase: QZH56_11915.
- XTP => Xanthosine 5'-phosphate. XTP + H2O <=> Xanthosine 5'-phosphate + Diphosphate (R02720, EC 3.6.1.66). Catalysed by XTP/dITP diphosphohydrolase: rdgB (QZH56_23065).
- dIDP <=> dITP. ATP + dIDP <=> ADP + dITP (R03530, EC 2.7.4.6). Catalysed by nucleoside-diphosphate kinase: ndk.
- dITP => 2'-Deoxyinosine 5'-phosphate. dITP + H2O <=> 2'-Deoxyinosine 5'-phosphate + Diphosphate (R03531, EC 3.6.1.66). Catalysed by XTP/dITP diphosphohydrolase: rdgB.
- 2'-Deoxyinosine 5'-phosphate => Deoxyinosine. 2'-Deoxyinosine 5'-phosphate + H2O <=> Deoxyinosine + Orthophosphate (R12958, EC 3.1.3.5). Catalysed by 5'-nucleotidase: QZH56_13965; 5'-nucleotidase: QZH56_23270.
- Deoxyinosine <=> Hypoxanthine. Deoxyinosine + Orthophosphate <=> Hypoxanthine + 2-Deoxy-D-ribose 1-phosphate (R02748, EC 2.4.2.1). Catalysed by purine-nucleoside phosphorylase: QZH56_11960.
- IDP <=> ITP. ATP + IDP <=> ADP + ITP (R00722, EC 2.7.4.6). Catalysed by nucleoside-diphosphate kinase: ndk.
- dAMP <=> dADP. ATP + dAMP <=> ADP + dADP (R01547, EC 2.7.4.3). Catalysed by adenylate kinase: QZH56_20245.
- dAMP => Deoxyadenosine. dAMP + H2O <=> Deoxyadenosine + Orthophosphate (R02088, EC 3.1.3.5). Catalysed by 5'-nucleotidase: QZH56_13965; 5'-nucleotidase: QZH56_23270.
- Deoxyadenosine => Deoxyinosine. Deoxyadenosine + H2O <=> Deoxyinosine + Ammonia (R02556, EC 3.5.4.4). Catalysed by adenosine deaminase: QZH56_12035, QZH56_20050.
- Deoxyadenosine <=> Adenine. Deoxyadenosine + Orthophosphate <=> Adenine + 2-Deoxy-D-ribose 1-phosphate (R02557, EC 2.4.2.1). Catalysed by purine-nucleoside phosphorylase: QZH56_11960.

## Modules complete in this genome
- Adenine ribonucleotide biosynthesis, IMP => ADP,ATP (M00049)
- Guanine ribonucleotide biosynthesis, IMP => GDP,GTP (M00050)
- Pyrimidine ribonucleotide biosynthesis, UMP => UDP/UTP,CDP/CTP (M00052)
- Deoxyribonucleotide biosynthesis, ADP/GDP/CDP/UDP => dATP/dGTP/dCTP/dUTP (M00053)
- Pyrimidine deoxyribonucleotide biosynthesis, UDP => dTTP (M00938)
- Adenine ribonucleotide degradation, AMP => Urate (M00958)
